Clostridium_ramosum (ChildrenGutMicrobialGEMs): Reactions with no subsystem (part 1 of 3)
Organism: an organism that the file does not name
483 reactions.

1. Lysophospholipase L2 (2-acylglycerophosphoglycerol, n-C18:1), EC 3.1.1.5
   H2O + 2-Acyl-sn-glycero-3-phosphoglycerol octadec-11-enoyl ⇌ H+ + octadecenoate + Glycerophosphoglycerol  (cytosol)

2. Lysophospholipase L1 (2-acylglycerophosphoglycerol, n-C16:1) (periplasm), EC 3.1.1.5
   H2O + 1-Acyl-sn-glycero-3-phosphoglycerol hexadec-9-enoyl ⇌ H+ + Glycerophosphoglycerol + hexadecenoate  (cytosol)

3. Lysophospholipase L1 (2-acylglycerophosphoglycerol, n-C18:1) (periplasm), EC 3.1.1.5
   H2O + 1-Acyl-sn-glycero-3-phosphoglycerol octadec-11-enoyl ⇌ H+ + octadecenoate + Glycerophosphoglycerol  (cytosol)

4. Lysophospholipase L1 (2-acylglycerophosphoglycerol, n-C14:1) (periplasm), EC 3.1.1.5
   H2O + 1-Acyl-sn-glycero-3-phosphoglycerol tetradec-7-enoyl ⇌ H+ + Glycerophosphoglycerol + tetradecenoate  (cytosol)

5. Glycerophosphodiester phosphodiesterase (Glycerophosphoglycerol), EC 3.1.4.46
   H2O + Glycerophosphoglycerol ⇌ Glycerol-3-phosphate + Glycerol  (cytosol)

6. Lysophospholipase L1 (2-acylglycerophosphotidate, n-C16:1) (periplasm), EC 3.1.1.5
   H2O + 1-hexadec-9-enoyl-sn-glycerol 3-phosphate ⇌ H+ + hexadecenoate + Glycerol-3-phosphate  (cytosol)

7. Lysophospholipase L2 (2-acylglycerophosphotidate, n-C18:1), EC 3.1.1.5
   H2O + 2-octadec-11-enoyl-sn-glycerol 3-phosphate ⇌ H+ + octadecenoate + Glycerol-3-phosphate  (cytosol)

8. isoheptadecanoyl-CDPdiacylglycerol:sn-glycerol-3-phosphate 3-phosphatidyltransferase, EC 2.7.8.5
   Glycerol-3-phosphate + CDP-1,2-diisoheptadecanoylglycerol ⇌ CMP + Diisoheptadecanoylphosphatidylglycerophosphate  (cytosol)

9. isoheptadecanoyl-Phosphatidylglycerophosphate phosphohydrolase, EC 3.1.3.27
   H2O + Diisoheptadecanoylphosphatidylglycerophosphate → H+ + Phosphate + Diisoheptadecanoylphosphatidylglycerol  (cytosol)

10. isoheptadecanoyl-cardiolipin synthase
   2 Diisoheptadecanoylphosphatidylglycerol ⇌ Glycerol + Isoheptadecanoylcardiolipin (B. subtilis)  (cytosol)

11. isopentadecanoyl-cardiolipin synthase
   2 Diisopentadecanoylphosphatidylglycerol ⇌ Isopentadecanoylcardiolipin (B. subtilis) + Glycerol  (cytosol)

12. palmitoyl-cardiolipin synthase
   2 Phosphatidylglycerol dihexadecanoyl ⇌ Glycerol + Palmitoylcardiolipin (B. subtilis)  (cytosol)

13. anteisoheptadecanoyl-cardiolipin synthase
   2 Dianteisoheptadecanoylphosphatidylglycerol ⇌ Glycerol + Anteisoheptadecanoylcardiolipin (B. subtilis)  (cytosol)

14. anteisopentadecanoyl-cardiolipin synthase
   2 Dianteisopentadecanoylphosphatidylglycerol ⇌ Glycerol + Anteisopentadecanoylcardiolipin (B. subtilis)  (cytosol)

15. myristoyl-cardiolipin synthase
   2 Phosphatidylglycerol ditetradecanoyl ⇌ Glycerol + Myristoylcardiolipin (B. subtilis)  (cytosol)

16. isohexadecanoyl-cardiolipin synthase
   2 Diisohexadecanoylphosphatidylglycerol ⇌ Glycerol + Isohexadecanoylcardiolipin (B. subtilis)  (cytosol)

17. isotetradecanoyl-cardiolipin synthase
   2 Diisotetradecanoylphosphatidylglycerol ⇌ Glycerol + Isotetradecanoylcardiolipin (B. subtilis)  (cytosol)

18. stearoyl-cardiolipin synthase
   2 Phosphatidylglycerol dioctadecanoyl ⇌ Glycerol + Stearoylcardiolipin (B. subtilis)  (cytosol)

19. GramPositiveBiomass auto biomass
   0.186842 L-Threonine + 0.409331 Glycine + 41.2914 ATP + 0.0084352 dCTP + 0.00793966 CoA + 0.193398 L-Arginine + 37.16 H2O + 0.0184434 TTP + 0.113498 L-Methionine + 0.267561 L-Alanine + 0.00793966 Pyridoxal phosphate + 0.00793966 Mg + 0.0424026 GTP + 0.00793966 ACP + 0.00793966 NAD + 0.00793966 NADP + 0.261005 L-Glutamate + 0.0084352 dGTP + 0.056954 L-Cysteine + 0.148326 L-Aspartate + 0.00858713 Dianteisoheptadecanoylphosphatidylglycerol + 0.216753 L-Serine + 0.0261242 CTP + 0.161028 L-Proline + 0.00180606 Bactoprenyl diphosphate + 0.00180606 Peptidoglycan polymer (n subunits) + 0.00793966 Putrescine + 0.00793966 Spermidine + 0.261005 L-Glutamine + 0.0184434 dATP + 0.00793966 GSH + 0.34746 L-Leucine + 0.11104 L-Tyrosine + 0.00180606 Isoheptadecanoyllipoteichoic acid (n=24), linked, unsubstituted + 0.00793966 Tetrahydrofolate + 0.00793966 K+ + Protein biosynthesis + 0.00793966 5-Methyltetrahydrofolate + 0.00180606 Anteisoheptadecanoyllipoteichoic acid (n=24), linked, glucose substituted + 0.00180606 Anteisoheptadecanoyllipoteichoic acid (n=24), linked, unsubstituted + 0.00180606 Anteisoheptadecanoyllipoteichoic acid (n=24), linked, N-acetyl-D-glucosamine + 0.00793966 10-Formyltetrahydrofolate + 0.0282247 UTP + DNA replication + 0.148326 L-Asparagine + 0.00858713 Isoheptadecanoylcardiolipin (B. subtilis) + 0.00858713 Diisoheptadecanoylphosphatidylglycerol + 0.00793966 FAD + 0.00858713 Anteisoheptadecanoylcardiolipin (B. subtilis) + 0.0544956 L-Tryptophan + 0.00793966 Ubiquinone-8 + 0.00180606 Stearoyllipoteichoic acid (n=24), linked, unsubstituted + 0.00180606 Stearoyllipoteichoic acid (n=24), linked, N-acetyl-D-glucosamine + 0.00793966 Calomide + 0.00793966 TPP + 0.00793966 Riboflavin + 0.00793966 S-Adenosyl-L-methionine + RNA transcription + 0.307716 L-Valine + 0.00180606 glycerol teichoic acid (n=45), linked, glucose substituted + 0.270429 L-Isoleucine + 0.176189 L-Phenylalanine + 0.00858713 Dianteisoheptadecanoylphosphatidylethanolamine + 0.323695 L-Lysine + 0.0819482 L-Histidine + 0.00793966 Fe2+ + 0.00793966 fe3 + 0.00793966 Cl- + 0.00858713 Diisoheptadecanoylphosphatidylethanolamine + 0.00858713 phosphatidylethanolamine dioctadecanoyl + 0.00180606 Stearoyllipoteichoic acid (n=24), linked, glucose substituted + 0.00793966 Menaquinone 8 + 0.00180606 Isoheptadecanoyllipoteichoic acid (n=24), linked, N-acetyl-D-glucosamine + 0.00793966 Sulfate + 0.00180606 glycerol teichoic acid (n=45), linked, unsubstituted + 0.00793966 Cu2+ + 0.00793966 Co2+ + 0.00858713 Stearoylcardiolipin (B. subtilis) + 0.00858713 Phosphatidylglycerol dioctadecanoyl + 0.00180606 Isoheptadecanoyllipoteichoic acid (n=24), linked, glucose substituted + 0.00180606 glycerol teichoic acid (n=45), linked, D-ala substituted + 0.00793966 2-Demethylmenaquinone 8 + 0.00793966 Zn2+ + 0.00793966 Siroheme + 0.00180606 Isoheptadecanoyllipoteichoic acid (n=24), linked, D-alanine substituted + 0.00793966 Mn2+ + 0.00180606 Anteisoheptadecanoyllipoteichoic acid (n=24), linked, D-alanine substituted + 0.00180606 Stearoyllipoteichoic acid (n=24), linked, D-alanine substituted + 0.00793966 Ca2+ + 0.00180606 tcam + 0.00793966 Heme → 0.184903 PPi + 41.257 H+ + 41.257 ADP + 41.2491 Phosphate + 0.00722423 Peptidoglycan polymer (n-1 subunits) + 0.00793966 apo-ACP + 0.00793966 Cobinamide + 0.00793966 Dimethylbenzimidazole + Biomass  (cytosol)

20. Peptidoglycan subunit synthesis
   Peptidoglycan polymer (n-1 subunits) + Undecaprenyl-diphospho-N-acetylmuramoyl--N-acetylglucosamine-L-ala-D-glu-meso-2-6-diaminopimeloyl-D-ala-D-ala ⇌ Bactoprenyl diphosphate + Peptidoglycan polymer (n subunits)  (cytosol)

21. Teichoic acid (glucose substituted) export, EC 3.6.3.40
   Prenol-45n teichoic acid-glucose substituted + Peptidoglycan polymer (n-1 subunits) ⇌ Undecaprenylphosphate + glycerol teichoic acid (n=45), linked, glucose substituted  (cytosol)

22. Teichoic acid (unsubstituted) export, EC 3.6.3.40
   Prenol-45n teichoic acid + Peptidoglycan polymer (n-1 subunits) ⇌ Undecaprenylphosphate + glycerol teichoic acid (n=45), linked, unsubstituted  (cytosol)

23. UDP-N-acetylglucosamine:undecaprenylphosphate N-acetylglucosamine -1-phosphate transferase, EC 2.7.8.33
   UDP-N-acetylglucosamine + Undecaprenylphosphate ⇌ UMP + Undecaprenyl diphospho N-acetyl-glucosamine  (cytosol)

24. UDP-N-acetyl-D-mannosamine:N-acetyl-beta-D-, EC 2.4.1.187
   UDP-N-acetyl-D-mannosamine + Undecaprenyl diphospho N-acetyl-glucosamine → UDP + N-Acetyl-beta-D-mannosaminyl-1,4-N-acetyl-D- glucosaminyldiphosphoundecaprenol  (cytosol)
   Genes: unknown gene

25. CDP-glycerol:poly(glycerophosphate) glycerophosphotransferase, EC 2.7.8.12
   45 CDPglycerol + N-Acetyl-beta-D-mannosaminyl-1,4-N-acetyl-D- glucosaminyldiphosphoundecaprenol ⇌ 45 CMP + Prenol-45n teichoic acid  (cytosol)

26. Poly(glycerol-phosphate) alpha-glucosyltransferase, EC 2.4.1.52
   45 UDP-glucose + Prenol-45n teichoic acid ⇌ 45 UDP + Prenol-45n teichoic acid-glucose substituted  (cytosol)

27. D-alanine-poly(phosphoribitol) ligase, EC 6.1.1.13
   45 ATP + Prenol-45n teichoic acid + 45 D-Alanine → 45 PPi + 45 AMP + Prenol-45n teichoic acid-alanine substituted  (cytosol)
   Genes: unknown gene

28. Teichoic acid (D-alanine substituted) export, EC 3.6.3.40
   Peptidoglycan polymer (n-1 subunits) + Prenol-45n teichoic acid-alanine substituted ⇌ Undecaprenylphosphate + glycerol teichoic acid (n=45), linked, D-ala substituted  (cytosol)

29. anteisoheptadecanoyl-glycerol-3-phosphate O-acyltransferase, EC 2.3.1.15
   fa12coa + Glycerol-3-phosphate → 1-anteisoheptadecanoyl-sn-glycerol 3-phosphate + CoA  (cytosol)

30. anteisoheptadecanoyl-1-acylglycerol-3-phosphate O-acyltransferase, EC 2.3.1.51
   1-anteisoheptadecanoyl-sn-glycerol 3-phosphate + fa12coa → 1,2-dianteisoheptadecanoyl-sn-glycerol 3-phosphate + CoA  (cytosol)

31. anteisoheptadecanoyl-phosphatidate cytidylyltransferase, EC 2.7.7.41
   1,2-dianteisoheptadecanoyl-sn-glycerol 3-phosphate + CTP ⇌ PPi + CDP-1,2-dianteisoheptadecanoylglycerol  (cytosol)

32. anteisoheptadecanoyl-CDPdiacylglycerol-serine O-phosphatidyltransferase, EC 2.7.8.8
   L-Serine + CDP-1,2-dianteisoheptadecanoylglycerol → H+ + CMP + Dianteisoheptadecanoylphosphatidylserine  (cytosol)

33. anteisoheptadecanoyl-phosphatidylserine decarboxylase, EC 4.1.1.65
   2 H+ + Dianteisoheptadecanoylphosphatidylserine ⇌ CO2 + Dianteisoheptadecanoylphosphatidylethanolamine  (cytosol)

34. anteisoheptadecanoyl-CDPdiacylglycerol:sn-glycerol-3-phosphate 3-phosphatidyltransferase, EC 2.7.8.5
   Glycerol-3-phosphate + CDP-1,2-dianteisoheptadecanoylglycerol ⇌ CMP + Dianteisoheptadecanoylphosphatidylglycerophosphate  (cytosol)

35. anteisoheptadecanoyl-Phosphatidylglycerophosphate phosphohydrolase, EC 3.1.3.27
   H2O + Dianteisoheptadecanoylphosphatidylglycerophosphate → H+ + Phosphate + Dianteisoheptadecanoylphosphatidylglycerol  (cytosol)

36. anteisoheptadecanoyl-Diacylglycerol kinase, EC 2.7.1.107
   ADP + 1,2-dianteisoheptadecanoyl-sn-glycerol 3-phosphate → ATP + 1,2-Dianteisoheptadecanoyl-sn-glycerol  (cytosol)
   Genes: unknown gene

37. anteisoheptadecanoyl-UDP-glucosyltransferase (monoglucosyl)
   UDP-glucose + 1,2-Dianteisoheptadecanoyl-sn-glycerol → UDP + Monoglucosyl-1,2 dianteisoheptadecanoylglycerol  (cytosol)
   Genes: unknown gene

38. anteisoheptadecanoyl-UDP-glucosyltransferase (diglucosyl)
   UDP-glucose + Monoglucosyl-1,2 dianteisoheptadecanoylglycerol → UDP + Diglucosyl-1,2 dianteisoheptadecanoylglycerol  (cytosol)
   Genes: unknown gene

39. anteisoheptadecanoyl-lipoteichoic acid synthesis (n=24), linked, unsubstituted, EC 2.7.8.12
   24 CDPglycerol + Diglucosyl-1,2 dianteisoheptadecanoylglycerol ⇌ 24 CMP + Anteisoheptadecanoyllipoteichoic acid (n=24), linked, unsubstituted  (cytosol)

40. anteisoheptadecanoyl-lipoteichoic acid synthesis (n=24), linked, glucose substituted, EC 2.4.1.52
   24 UDP-glucose + Anteisoheptadecanoyllipoteichoic acid (n=24), linked, unsubstituted ⇌ 24 UDP + Anteisoheptadecanoyllipoteichoic acid (n=24), linked, glucose substituted  (cytosol)

41. anteisoheptadecanoyl-lipoteichoic acid synthesis (n=24), linked, N-acetylglucosamine substituted, EC 2.7.8.-
   24 UDP-N-acetylglucosamine + Anteisoheptadecanoyllipoteichoic acid (n=24), linked, unsubstituted ⇌ 24 UDP + Anteisoheptadecanoyllipoteichoic acid (n=24), linked, N-acetyl-D-glucosamine  (cytosol)

42. anteisoheptadecanoyl-lipoteichoic acid synthesis (n=24), unlinked, D-alanine substituted
   24 ATP + Anteisoheptadecanoyllipoteichoic acid (n=24), linked, unsubstituted + 24 D-Alanine → 24 PPi + 24 AMP + Anteisoheptadecanoyllipoteichoic acid (n=24), linked, D-alanine substituted  (cytosol)
   Genes: unknown gene

43. Lysophospholipase L2 (2-acylglycerophosphotidate, n-C18:0), EC 3.1.1.5
   H2O + 2-octadecanoyl-sn-glycerol 3-phosphate ⇌ H+ + Glycerol-3-phosphate + ocdca  (cytosol)

44. myristoyl-glycerol-3-phosphate O-acyltransferase, EC 2.3.1.15
   Glycerol-3-phosphate + Myristoyl-CoA → CoA + 1-tetradecanoyl-sn-glycerol 3-phosphate  (cytosol)

45. myristoyl-1-acylglycerol-3-phosphate O-acyltransferase, EC 2.3.1.51
   1-tetradecanoyl-sn-glycerol 3-phosphate + Myristoyl-CoA → CoA + 1,2-ditetradecanoyl-sn-glycerol 3-phosphate  (cytosol)

46. CDP-diacylglycerol synthetase (n-C14:0), EC 2.7.7.41
   CTP + 1,2-ditetradecanoyl-sn-glycerol 3-phosphate ⇌ PPi + CDP-1,2-ditetradecanoylglycerol  (cytosol)

47. Phosphatidylserine syntase (n-C14:0), EC 2.7.8.8
   L-Serine + CDP-1,2-ditetradecanoylglycerol → H+ + CMP + phosphatidylserine ditetradecanoyl  (cytosol)

48. Phosphatidylserine decarboxylase (n-C14:0), EC 4.1.1.65
   2 H+ + phosphatidylserine ditetradecanoyl ⇌ CO2 + phosphatidylethanolamine ditetradecanoyl  (cytosol)

49. Phosphatidylglycerol synthase (n-C14:0), EC 2.7.8.5
   Glycerol-3-phosphate + CDP-1,2-ditetradecanoylglycerol ⇌ CMP + Phosphatidylglycerophosphate ditetradecanoyl  (cytosol)

50. phosphatidylglycerol phosphate phosphatase (n-C14:0), EC 3.1.3.27
   H2O + Phosphatidylglycerophosphate ditetradecanoyl → H+ + Phosphate + Phosphatidylglycerol ditetradecanoyl  (cytosol)

51. Lysophospholipase L1 (2-acylglycerophosphotidate, n-C14:0) (periplasm), EC 3.1.1.5
   H2O + 1-tetradecanoyl-sn-glycerol 3-phosphate ⇌ H+ + Glycerol-3-phosphate + Myristic acid  (cytosol)

52. glycerol-3-phosphate acyltransferase (C16:0), EC 2.3.1.15
   Glycerol-3-phosphate + Palmitoyl-ACP → ACP + 1-hexadecanoyl-sn-glycerol 3-phosphate  (cytosol)

53. 2-methylpropionyl-CoA:[acyl-carrier-protein] transferase, EC 2.3.1.0
   ACP + Isobutyryl-CoA ⇌ CoA + isobutyryl-ACP  (cytosol)

54. 2-methylpropionyl-ACP:malonyl-[acyl-carrier-protein] C-acyltransferase (decarboxylating), EC 2.3.1.0
   H+ + isobutyryl-ACP + Malonyl-acyl-carrierprotein- → CO2 + ACP + 4-methyl-3-oxo-pentanoyl-ACP  (cytosol)

55. hexadecanoyl-ACP:[acyl-carrier-protein] transferase, EC 2.3.1.2
   CoA + hexadecanoyl-acp ⇌ ACP + Palmitoyl-CoA  (cytosol)

56. palmitoyl-1-acylglycerol-3-phosphate O-acyltransferase, EC 2.3.1.51
   Palmitoyl-CoA + 1-hexadecanoyl-sn-glycerol 3-phosphate → CoA + 1,2-dihexadecanoyl-sn-glycerol 3-phosphate  (cytosol)

57. CDP-diacylglycerol synthetase (n-C16:0), EC 2.7.7.41
   CTP + 1,2-dihexadecanoyl-sn-glycerol 3-phosphate ⇌ PPi + CDP-1,2-dihexadecanoylglycerol  (cytosol)

58. Phosphatidylserine syntase (n-C16:0), EC 2.7.8.8
   L-Serine + CDP-1,2-dihexadecanoylglycerol → H+ + CMP + phosphatidylserine dihexadecanoyl  (cytosol)

59. Phosphatidylserine decarboxylase (n-C16:0), EC 4.1.1.65
   2 H+ + phosphatidylserine dihexadecanoyl ⇌ CO2 + phosphatidylethanolamine dihexadecanoyl  (cytosol)

60. Phosphatidylglycerol synthase (n-C16:0), EC 2.7.8.5
   Glycerol-3-phosphate + CDP-1,2-dihexadecanoylglycerol ⇌ CMP + Phosphatidylglycerophosphate dihexadecanoyl  (cytosol)

61. phosphatidylglycerol phosphate phosphatase (n-C16:0), EC 3.1.3.27
   H2O + Phosphatidylglycerophosphate dihexadecanoyl → H+ + Phosphate + Phosphatidylglycerol dihexadecanoyl  (cytosol)

62. palmitoyl-glycerol-3-phosphate O-acyltransferase, EC 2.3.1.15
   Glycerol-3-phosphate + Palmitoyl-CoA → CoA + 1-hexadecanoyl-sn-glycerol 3-phosphate  (cytosol)

63. Lysophospholipase L1 (2-acylglycerophosphotidate, n-C16:0) (periplasm), EC 3.1.1.5
   H2O + 1-hexadecanoyl-sn-glycerol 3-phosphate ⇌ H+ + Glycerol-3-phosphate + Palmitate  (cytosol)

64. anteisopentadecanoyl-glycerol-3-phosphate O-acyltransferase, EC 2.3.1.15
   Glycerol-3-phosphate + fa4coa → CoA + 1-anteisopentadecanoyl-sn-glycerol 3-phosphate  (cytosol)

65. anteisopentadecanoyl-1-acylglycerol-3-phosphate O-acyltransferase, EC 2.3.1.51
   fa4coa + 1-anteisopentadecanoyl-sn-glycerol 3-phosphate → CoA + 1,2-dianteisopentadecanoyl-sn-glycerol 3-phosphate  (cytosol)

66. anteisopentadecanoyl-phosphatidate cytidylyltransferase, EC 2.7.7.41
   CTP + 1,2-dianteisopentadecanoyl-sn-glycerol 3-phosphate ⇌ PPi + CDP-1,2-dianteisopentadecanoylglycerol  (cytosol)

67. anteisopentadecanoyl-CDPdiacylglycerol-serine O-phosphatidyltransferase, EC 2.7.8.8
   L-Serine + CDP-1,2-dianteisopentadecanoylglycerol → H+ + CMP + Dianteisopentadecanoylphosphatidylserine  (cytosol)

68. anteisopentadecanoyl-phosphatidylserine decarboxylase, EC 4.1.1.65
   2 H+ + Dianteisopentadecanoylphosphatidylserine ⇌ CO2 + Dianteisopentadecanoylphosphatidylethanolamine  (cytosol)

69. anteisopentadecanoyl-CDPdiacylglycerol:sn-glycerol-3-phosphate 3-phosphatidyltransferase, EC 2.7.8.5
   Glycerol-3-phosphate + CDP-1,2-dianteisopentadecanoylglycerol ⇌ CMP + Dianteisopentadecanoylphosphatidylglycerophosphate  (cytosol)

70. anteisopentadecanoyl-Phosphatidylglycerophosphate phosphohydrolase, EC 3.1.3.27
   H2O + Dianteisopentadecanoylphosphatidylglycerophosphate → H+ + Phosphate + Dianteisopentadecanoylphosphatidylglycerol  (cytosol)

71. glycerol-3-phosphate acyltransferase (C18:0), EC 2.3.1.15
   Glycerol-3-phosphate + Octadecanoyl-ACP → ACP + 1-octadecanoyl-sn-glycerol 3-phosphate  (cytosol)

72. 13-methyl-tetra-decanoyl-ACP:[acyl-carrier-protein] transferase, EC 2.3.1.0
   CoA + 13-methyl-tetra-decanoyl-ACP ⇌ ACP + fa3coa  (cytosol)

73. isopentadecanoyl-1-acylglycerol-3-phosphate O-acyltransferase, EC 2.3.1.51
   fa3coa + 1-isopentadecanoyl-sn-glycerol 3-phosphate → CoA + 1,2-diisopentadecanoyl-sn-glycerol 3-phosphate  (cytosol)

74. isopentadecanoyl-phosphatidate cytidylyltransferase, EC 2.7.7.41
   CTP + 1,2-diisopentadecanoyl-sn-glycerol 3-phosphate ⇌ PPi + CDP-1,2-diisopentadecanoylglycerol  (cytosol)

75. isopentadecanoyl-CDPdiacylglycerol-serine O-phosphatidyltransferase, EC 2.7.8.8
   L-Serine + CDP-1,2-diisopentadecanoylglycerol → H+ + CMP + Diisopentadecanoylphosphatidylserine  (cytosol)

76. isopentadecanoyl-phosphatidylserine decarboxylase, EC 4.1.1.65
   2 H+ + Diisopentadecanoylphosphatidylserine ⇌ CO2 + Diisopentadecanoylphosphatidylethanolamine  (cytosol)

77. isopentadecanoyl-CDPdiacylglycerol:sn-glycerol-3-phosphate 3-phosphatidyltransferase, EC 2.7.8.5
   Glycerol-3-phosphate + CDP-1,2-diisopentadecanoylglycerol ⇌ CMP + Diisopentadecanoylphosphatidylglycerophosphate  (cytosol)

78. isopentadecanoyl-Phosphatidylglycerophosphate phosphohydrolase, EC 3.1.3.27
   H2O + Diisopentadecanoylphosphatidylglycerophosphate → H+ + Phosphate + Diisopentadecanoylphosphatidylglycerol  (cytosol)

79. isopentadecanoyl-glycerol-3-phosphate O-acyltransferase, EC 2.3.1.15
   Glycerol-3-phosphate + fa3coa → CoA + 1-isopentadecanoyl-sn-glycerol 3-phosphate  (cytosol)

80. 14-methyl-hexa-decanoyl-ACP:[acyl-carrier-protein] transferase, EC 2.3.1.0
   CoA + 14-methyl-hexa-decanoyl-ACP ⇌ fa12coa + ACP  (cytosol)

81. stearyl-ACP:[acyl-carrier-protein] transferase, EC 2.3.1.3
   CoA + Octodecanoyl-ACP ⇌ ACP + strcoa  (cytosol)

82. stearoyl-glycerol-3-phosphate O-acyltransferase, EC 2.3.1.15
   Glycerol-3-phosphate + strcoa → CoA + 1-octadecanoyl-sn-glycerol 3-phosphate  (cytosol)

83. Lysophospholipase L1 (2-acylglycerophosphotidate, n-C18:0) (periplasm), EC 3.1.1.5
   H2O + 1-octadecanoyl-sn-glycerol 3-phosphate ⇌ H+ + Glycerol-3-phosphate + ocdca  (cytosol)

84. Phosphatidylglycerol synthase (n-C18:1), EC 2.7.8.5
   Glycerol-3-phosphate + CDP-1,2-dioctadec-11-enoylglycerol ⇌ CMP + Phosphatidylglycerophosphate dioctadec-11-enoyl  (cytosol)

85. phosphatidylglycerol phosphate phosphatase (n-C18:1), EC 3.1.3.27
   H2O + Phosphatidylglycerophosphate dioctadec-11-enoyl → H+ + Phosphate + Phosphatidylglycerol dioctadec-11-enoyl  (cytosol)

86. Lysophospholipase L2 (2-acylglycerophosphotidate, n-C12:0), EC 3.1.1.5
   H2O + 2-dodecanoyl-sn-glycerol 3-phosphate ⇌ H+ + Glycerol-3-phosphate + ddca  (cytosol)

87. Lysophospholipase L2 (2-acylglycerophosphotidate, n-C16:1), EC 3.1.1.5
   H2O + 2-hexadec-9-enoyl-sn-glycerol 3-phosphate ⇌ H+ + hexadecenoate + Glycerol-3-phosphate  (cytosol)

88. isoheptadecanoyl-glycerol-3-phosphate O-acyltransferase, EC 2.3.1.15
   Glycerol-3-phosphate + fa11coa → CoA + 1-isoheptadecanoyl-sn-glycerol 3-phosphate  (cytosol)

89. isoheptadecanoyl-1-acylglycerol-3-phosphate O-acyltransferase, EC 2.3.1.51
   fa11coa + 1-isoheptadecanoyl-sn-glycerol 3-phosphate → CoA + 1,2-diisoheptadecanoyl-sn-glycerol 3-phosphate  (cytosol)

90. isoheptadecanoyl-phosphatidate cytidylyltransferase, EC 2.7.7.41
   CTP + 1,2-diisoheptadecanoyl-sn-glycerol 3-phosphate ⇌ PPi + CDP-1,2-diisoheptadecanoylglycerol  (cytosol)

91. isoheptadecanoyl-CDPdiacylglycerol-serine O-phosphatidyltransferase, EC 2.7.8.8
   L-Serine + CDP-1,2-diisoheptadecanoylglycerol → H+ + CMP + Diisoheptadecanoylphosphatidylserine  (cytosol)

92. isoheptadecanoyl-phosphatidylserine decarboxylase, EC 4.1.1.65
   2 H+ + Diisoheptadecanoylphosphatidylserine ⇌ CO2 + Diisoheptadecanoylphosphatidylethanolamine  (cytosol)

93. isoheptadecanoyl-Diacylglycerol kinase, EC 2.7.1.107
   ADP + 1,2-diisoheptadecanoyl-sn-glycerol 3-phosphate → ATP + 1,2-Diisoheptadecanoyl-sn-glycerol  (cytosol)
   Genes: unknown gene

94. isoheptadecanoyl-UDP-glucosyltransferase (monoglucosyl)
   UDP-glucose + 1,2-Diisoheptadecanoyl-sn-glycerol → UDP + Monoglucosyl-1,2 diisoheptadecanoylglycerol  (cytosol)
   Genes: unknown gene

95. isoheptadecanoyl-UDP-glucosyltransferase (diglucosyl)
   UDP-glucose + Monoglucosyl-1,2 diisoheptadecanoylglycerol → UDP + Diglucosyl-1,2 diisoheptadecanoylglycerol  (cytosol)
   Genes: unknown gene

96. isoheptadecanoyl-lipoteichoic acid synthesis (n=24), linked, unsubstituted, EC 2.7.8.12
   24 CDPglycerol + Diglucosyl-1,2 diisoheptadecanoylglycerol ⇌ 24 CMP + Isoheptadecanoyllipoteichoic acid (n=24), linked, unsubstituted  (cytosol)

97. isoheptadecanoyl-lipoteichoic acid synthesis (n=24), linked, N-acetylglucosamine substituted, EC 2.7.8.-
   Isoheptadecanoyllipoteichoic acid (n=24), linked, unsubstituted + 24 UDP-N-acetylglucosamine ⇌ 24 UDP + Isoheptadecanoyllipoteichoic acid (n=24), linked, N-acetyl-D-glucosamine  (cytosol)

98. isoheptadecanoyl-lipoteichoic acid synthesis (n=24), linked, glucose substituted, EC 2.4.1.52
   24 UDP-glucose + Isoheptadecanoyllipoteichoic acid (n=24), linked, unsubstituted ⇌ 24 UDP + Isoheptadecanoyllipoteichoic acid (n=24), linked, glucose substituted  (cytosol)

99. isoheptadecanoyl-lipoteichoic acid synthesis (n=24), unlinked, D-alanine substituted
   24 ATP + Isoheptadecanoyllipoteichoic acid (n=24), linked, unsubstituted + 24 D-Alanine → 24 PPi + 24 AMP + Isoheptadecanoyllipoteichoic acid (n=24), linked, D-alanine substituted  (cytosol)
   Genes: unknown gene

100. Lysophospholipase L1 (2-acylglycerophosphotidate, n-C18:1) (periplasm), EC 3.1.1.5
   H2O + 1-octadec-11-enoyl-sn-glycerol 3-phosphate ⇌ H+ + octadecenoate + Glycerol-3-phosphate  (cytosol)

101. Phosphatidylglycerol synthase (n-C14:1), EC 2.7.8.5
   Glycerol-3-phosphate + CDP-1,2-ditetradec-7-enoylglycerol ⇌ CMP + Phosphatidylglycerophosphate ditetradec-7-enoyl  (cytosol)

102. phosphatidylglycerol phosphate phosphatase (n-C14:1), EC 3.1.3.27
   H2O + Phosphatidylglycerophosphate ditetradec-7-enoyl → H+ + Phosphate + Phosphatidylglycerol ditetradec-7-enoyl  (cytosol)

103. glycerol-3-phosphate acyltransferase (C18:1), EC 2.3.1.15
   Glycerol-3-phosphate + Octadecenoyl-ACP → ACP + 1-octadec-11-enoyl-sn-glycerol 3-phosphate  (cytosol)

104. 3-methylbutanoyl-CoA:[acyl-carrier-protein] transferase, EC 2.3.1.0
   ACP + Isovaleryl-CoA ⇌ CoA + isovaleryl-ACP  (cytosol)

105. 3-methylbutanoyl-ACP:malonyl-[acyl-carrier-protein] C-acyltransferase (decarboxylating), EC 2.3.1.0
   H+ + Malonyl-acyl-carrierprotein- + isovaleryl-ACP → CO2 + ACP + 5-methyl-3-oxo-hexanoyl-ACP  (cytosol)

106. 14-methyl-pentadecanoyl-ACP:[acyl-carrier-protein] transferase, EC 2.3.1.0
   CoA + 14-methyl-pentadecanoyl-ACP ⇌ ACP + fa6coa  (cytosol)

107. isohexadecanoyl-1-acylglycerol-3-phosphate O-acyltransferase, EC 2.3.1.51
   1-isohexadecanoyl-sn-glycerol 3-phosphate + fa6coa → CoA + 1,2-diisohexadecanoyl-sn-glycerol 3-phosphate  (cytosol)

108. isohexadecanoyl-phosphatidate cytidylyltransferase, EC 2.7.7.41
   1,2-diisohexadecanoyl-sn-glycerol 3-phosphate + CTP ⇌ PPi + CDP-1,2-diisohexadecanoylglycerol  (cytosol)

109. isohexadecanoyl-CDPdiacylglycerol:sn-glycerol-3-phosphate 3-phosphatidyltransferase, EC 2.7.8.5
   Glycerol-3-phosphate + CDP-1,2-diisohexadecanoylglycerol ⇌ CMP + Diisohexadecanoylphosphatidylglycerophosphate  (cytosol)

110. isohexadecanoyl-Phosphatidylglycerophosphate phosphohydrolase, EC 3.1.3.27
   H2O + Diisohexadecanoylphosphatidylglycerophosphate → H+ + Phosphate + Diisohexadecanoylphosphatidylglycerol  (cytosol)

111. isohexadecanoyl-CDPdiacylglycerol-serine O-phosphatidyltransferase, EC 2.7.8.8
   L-Serine + CDP-1,2-diisohexadecanoylglycerol → H+ + CMP + Diisohexadecanoylphosphatidylserine  (cytosol)

112. isohexadecanoyl-phosphatidylserine decarboxylase, EC 4.1.1.65
   2 H+ + Diisohexadecanoylphosphatidylserine ⇌ CO2 + Diisohexadecanoylphosphatidylethanolamine  (cytosol)

113. isohexadecanoyl-glycerol-3-phosphate O-acyltransferase, EC 2.3.1.15
   Glycerol-3-phosphate + fa6coa → CoA + 1-isohexadecanoyl-sn-glycerol 3-phosphate  (cytosol)

114. 12-methyl-tridecanoyl-ACP:[acyl-carrier-protein] transferase, EC 2.3.1.0
   CoA + 12-methyl-tridecanoyl-ACP ⇌ ACP + fa1coa  (cytosol)

115. isotetradecanoyl-glycerol-3-phosphate O-acyltransferase, EC 2.3.1.15
   Glycerol-3-phosphate + fa1coa → CoA + 1-isotetradecanoyl-sn-glycerol 3-phosphate  (cytosol)

116. isotetradecanoyl-1-acylglycerol-3-phosphate O-acyltransferase, EC 2.3.1.51
   fa1coa + 1-isotetradecanoyl-sn-glycerol 3-phosphate → CoA + 1,2-diisotetradecanoyl-sn-glycerol 3-phosphate  (cytosol)

117. isotetradecanoyl-phosphatidate cytidylyltransferase, EC 2.7.7.41
   CTP + 1,2-diisotetradecanoyl-sn-glycerol 3-phosphate ⇌ PPi + CDP-1,2-diisotetradecanoylglycerol  (cytosol)

118. isotetradecanoyl-CDPdiacylglycerol:sn-glycerol-3-phosphate 3-phosphatidyltransferase, EC 2.7.8.5
   Glycerol-3-phosphate + CDP-1,2-diisotetradecanoylglycerol ⇌ CMP + Diisotetradecanoylphosphatidylglycerophosphate  (cytosol)

119. isotetradecanoyl-Phosphatidylglycerophosphate phosphohydrolase, EC 3.1.3.27
   H2O + Diisotetradecanoylphosphatidylglycerophosphate → H+ + Phosphate + Diisotetradecanoylphosphatidylglycerol  (cytosol)

120. isotetradecanoyl-CDPdiacylglycerol-serine O-phosphatidyltransferase, EC 2.7.8.8
   L-Serine + CDP-1,2-diisotetradecanoylglycerol → H+ + CMP + Diisotetradecanoylphosphatidylserine  (cytosol)

121. isotetradecanoyl-phosphatidylserine decarboxylase, EC 4.1.1.65
   2 H+ + Diisotetradecanoylphosphatidylserine ⇌ CO2 + Diisotetradecanoylphosphatidylethanolamine  (cytosol)

122. 12-methyl-tetra-decanoyl-ACP:[acyl-carrier-protein] transferase, EC 2.3.1.0
   CoA + 12-methyl-tetra-decanoyl-ACP ⇌ ACP + fa4coa  (cytosol)

123. 2-methylbutanoyl-CoA:[acyl-carrier-protein] transferase, EC 2.3.1.0
   ACP + 2-Methylbutyryl-CoA ⇌ CoA + 2-methylbutyryl-ACP  (cytosol)

124. 4-methyl-3-oxo-hexanoyl-ACP:malonyl-[acyl-carrier-protein] C-acyltransferase (decarboxylating), EC 2.3.1.0
   H+ + Malonyl-acyl-carrierprotein- + 2-methylbutyryl-ACP → CO2 + ACP + 4-methyl-3-oxo-hexanoyl-ACP  (cytosol)

125. tetradecanoyl-ACP:[acyl-carrier-protein] transferase, EC 2.3.1.1
   CoA + Myristoyl-ACP ⇌ ACP + Myristoyl-CoA  (cytosol)

126. 15-methyl-hexa-decanoyl-ACP:[acyl-carrier-protein] transferase, EC 2.3.1.0
   CoA + 15-methyl-hexa-decanoyl-ACP ⇌ ACP + fa11coa  (cytosol)

127. 4-methyl-3-oxo-hexanoyl-ACP:NADP+ oxidoreductase, EC 1.1.1.0
   H+ + NADPH + 4-methyl-3-oxo-hexanoyl-ACP ⇌ NADP + 4-methyl-3-hydroxy-hexanoyl-ACP  (cytosol)

128. 4-methyl-3-hydroxy-hexanoyl-ACP hydro-lyase, EC 4.2.1.0
   4-methyl-3-hydroxy-hexanoyl-ACP → H2O + 4-methyl-trans-hex-2-enoyl-ACP  (cytosol)
   Genes: unknown gene

129. 4-methyl-trans-hex-2-enoyl-ACP:NAD+ oxidoreductase (A-specific), EC 1.3.1.0
   H+ + NADH + 4-methyl-trans-hex-2-enoyl-ACP → NAD + 4-methyl-hexanoyl-ACP  (cytosol)
   Genes: unknown gene

130. 4-methyl-hexanoyl-ACP:malonyl-[acyl-carrier-protein] C-acyltransferase (decarboxylating), EC 2.3.1.0
   H+ + Malonyl-acyl-carrierprotein- + 4-methyl-hexanoyl-ACP → CO2 + ACP + 6-methyl-3-oxo-octanoyl-ACP  (cytosol)

131. 6-methyl-3-oxo-octanoyl-ACP:NADP+ oxidoreductase, EC 1.1.1.0
   H+ + NADPH + 6-methyl-3-oxo-octanoyl-ACP ⇌ NADP + 6-methyl-3-hydroxy-octanoyl-ACP  (cytosol)

132. 6-methyl-3-hydroxy-octanoyl-ACP hydro-lyase, EC 4.2.1.0
   6-methyl-3-hydroxy-octanoyl-ACP → H2O + 6-methyl-trans-oct-2-enoyl-ACP  (cytosol)
   Genes: unknown gene

133. 6-methyl-trans-oct-2-enoyl-ACP:NADP+ oxidoreductase (A-specific), EC 1.3.1.0
   H+ + NADPH + 6-methyl-trans-oct-2-enoyl-ACP → NADP + 6-methyl-octanoyl-ACP  (cytosol)
   Genes: unknown gene

134. 6-methyl-octanoyl-ACP:malonyl-[acyl-carrier-protein] C-acyltransferase (decarboxylating), EC 2.3.1.0
   H+ + Malonyl-acyl-carrierprotein- + 6-methyl-octanoyl-ACP → CO2 + ACP + 8-methyl-3-oxo-decanoyl-ACP  (cytosol)

135. 8-methyl-3-oxo-decanoyl-ACP:NADP+ oxidoreductase, EC 1.1.1.0
   H+ + NADPH + 8-methyl-3-oxo-decanoyl-ACP ⇌ NADP + 8-methyl-3-hydroxy-decanoyl-ACP  (cytosol)

136. 8-methyl-3-hydroxy-decanoyl-ACP hydro-lyase, EC 4.2.1.0
   8-methyl-3-hydroxy-decanoyl-ACP → H2O + 8-methyl-trans-dec-2-enoyl-ACP  (cytosol)
   Genes: unknown gene